Transport, Outer Membrane Porin in Rothia mucilaginosa DY 18
Subsystem of EMBL GEMs Rothia mucilaginosa DY 18, a genome-scale metabolic model of Rothia mucilaginosa DY 18. It holds 35 reactions.
The model file names no subsystems; reactions are grouped by the subsystem or pathway that their identifiers have in BiGG, VMH, KEGG or MetaCyc, so a group may be only a fragment of its pathway.

reaction | equation | compartment | EC | gene rule | PMID
3PEPTtex: LalaDgluMdap (tripeptide) transport via diffusion (extracellular to periplasm) | L-alanine-D-glutamate-meso-2,6-diaminoheptanedioate [extracellular space] <-> L-alanine-D-glutamate-meso-2,6-diaminoheptanedioate [periplasm] | several | - | - | -
ACGAtex: N-Acetyl-D-glucosamine transport via diffusion (extracellular to periplasm) | N-Acetyl-D-glucosamine [extracellular space] <-> N-Acetyl-D-glucosamine [periplasm] | several | - | - | -
ADEtex: Adenine transport via diffusion (extracellular to periplasm) | Adenine [extracellular space] <-> Adenine [periplasm] | several | - | - | -
ALAtex: L-alanine transport via diffusion (extracellular to periplasm) | L-Alanine [extracellular space] <-> L-Alanine [periplasm] | several | - | - | -
ANHGMtex: GlcNAc-anhMurNAc transport via diffusion (extracellular to periplasm) | N-Acetyl-D-glucosamine(anhydrous)N-Acetylmuramic acid [extracellular space] <-> N-Acetyl-D-glucosamine(anhydrous)N-Acetylmuramic acid [periplasm] | several | - | - | -
BALAtex: Beta-alanine transport via diffusion (extracellular to periplasm) | Beta-Alanine [extracellular space] <-> Beta-Alanine [periplasm] | several | - | - | -
CA2tex: Calcium (Ca+2) transport via diffusion (extracellular to periplasm) | Calcium [extracellular space] <-> Calcium [periplasm] | several | 3.6.3.8 | - | -
CLtex: Chloride (Cl-1) transport via diffusion (extracellular to periplasm) | Chloride [extracellular space] <-> Chloride [periplasm] | several | - | - | -
DCAtex: Decanoate transport via diffusion (extracellular to periplasm) | Decanoate (n-C10:0) [extracellular space] <-> Decanoate (n-C10:0) [periplasm] | several | - | - | -
D_LACtex: D-lactate transport via diffusion (extracellular to periplasm) | D-Lactate [extracellular space] <-> D-Lactate [periplasm] | several | - | - | -
DSERtex: D-serine transport via diffusion (extracellular to periplasm) | D-Serine [extracellular space] <-> D-Serine [periplasm] | several | - | - | -
FE3tex: Iron (III) transport via diffusion (extracellular to periplasm) | Fe3+ [extracellular space] <-> Fe3+ [periplasm] | several | - | - | -
FRUtex: D-fructose transport via diffusion (extracellular to periplasm) | D-Fructose [extracellular space] <-> D-Fructose [periplasm] | several | - | - | -
GALBDtex: Beta D-galactose transport via diffusion (extracellular to periplasm) | Beta D-Galactose [extracellular space] <-> Beta D-Galactose [periplasm] | several | - | - | -
GLYC3Ptex: Glycerol-3-phosphate transport via diffusion (extracellular to periplasm) | Glycerol 3-phosphate [extracellular space] <-> Glycerol 3-phosphate [periplasm] | several | - | - | -
GLYCLTtex: Glycolate transport via diffusion (extracellular to periplasm) | Glycolate [extracellular space] <-> Glycolate [periplasm] | several | - | - | -
GLYtex: Glycine transport via diffusion (extracellular to periplasm) | Glycine [extracellular space] <-> Glycine [periplasm] | several | - | - | -
H2Otex: H2O transport via diffusion (extracellular to periplasm) | H2O [extracellular space] <-> H2O [periplasm] | several | - | none (spontaneous) | -
HIStex: L-histidine transport via diffusion (extracellular to periplasm) | L-Histidine [extracellular space] <-> L-Histidine [periplasm] | several | - | - | -
HXAtex: Hexanoate transport via diffusion (extracellular to periplasm) | Hexanoate (n-C6:0) [extracellular space] <-> Hexanoate (n-C6:0) [periplasm] | several | - | - | -
L_LACtex: L-lactate transport via diffusion (extracellular to periplasm) | L-Lactate [extracellular space] <-> L-Lactate [periplasm] | several | - | - | -
MANtex: D-mannose transport via diffusion (extracellular to periplasm) | D-Mannose [extracellular space] <-> D-Mannose [periplasm] | several | - | - | -
MELIBtex: Melibiose transport via diffusion (extracellular to periplasm) | Melibiose [extracellular space] <-> Melibiose [periplasm] | several | - | - | -
MG2tex: Magnesium (Mg+2) transport via diffusion (extracellular to periplasm) | Magnesium [extracellular space] <-> Magnesium [periplasm] | several | - | - | -
N2Otex: Nitrious oxide transport via diffusion (extracellular to periplasm) | Nitrous oxide [extracellular space] <-> Nitrous oxide [periplasm] | several | - | - | -
NH4tex: Ammonia transport via diffusion (extracellular to periplasm) | Ammonium [extracellular space] <-> Ammonium [periplasm] | several | - | none (spontaneous) | -
OCTAtex: Octanoate transport via diffusion (extracellular to periplasm) | Octanoate (n-C8:0) [extracellular space] <-> Octanoate (n-C8:0) [periplasm] | several | - | - | -
PHEtex: L-phenylalanine transport via diffusion (extracellular to periplasm) | L-Phenylalanine [extracellular space] <-> L-Phenylalanine [periplasm] | several | - | - | -
PPAtex: Propionate transport via diffusion | Propionate (n-C3:0) [extracellular space] <-> Propionate (n-C3:0) [periplasm] | several | - | - | -
QUIN2tex: Quinate transport via diffusion (extracellular to periplasm) | Quinate [extracellular space] <-> Quinate [periplasm] | several | - | - | -
SKMtex: Shikimate transport via diffusion (extracellular to periplasm) | Shikimate [extracellular space] <-> Shikimate [periplasm] | several | - | - | -
THRtex: L-threonine transport via diffusion (extracellular to periplasm) | L-Threonine [extracellular space] <-> L-Threonine [periplasm] | several | - | - | -
TRPtex: L-tryptophan transport via diffusion (extracellular to periplasm) | L-Tryptophan [extracellular space] <-> L-Tryptophan [periplasm] | several | - | - | -
TYRtex: L-tyrosine transport via diffusion (extracellular to periplasm) | L-Tyrosine [extracellular space] <-> L-Tyrosine [periplasm] | several | - | - | -
URAtex: Uracil transport via diffusion (extracellular to periplasm) | Uracil [extracellular space] <-> Uracil [periplasm] | several | - | - | -